One subsystem of 1341.5 (emmamglass/ProbioticsAndWomensHealth), a genome-scale metabolic model of Streptococcus ratti: 15 reactions and 21 genes.
The model file names no subsystems; reactions are grouped by the subsystem or pathway that their identifiers have in BiGG, VMH, KEGG or MetaCyc, so a group may be only a fragment of its pathway.
The model names genes by KEGG entries, such as srat:FY406_09915. These are probably homologs, not this organism's own genes.

reaction | equation | compartment | EC | gene rule | PMID
dihydrolipoylprotein:NAD+ oxidoreductase | NAD + Dihydrolipolprotein ⇌ NADH + H+ + Lipoylprotein | cytosol | 1.8.1.4 | srat:FY406_09915 or cbar:PATL70BA_2412 or srat:FY406_03490 | -
ATP:L-homoserine O-phosphotransferase | ATP + L-Homoserine → O-Phospho-L-homoserine + ADP + H+ | cytosol | 2.7.1.39 | srat:FY406_08535 or hsw:Hsw_PA0101 | -
O-Phospho-L-homoserine phospho-lyase (adding water) | H2O + O-Phospho-L-homoserine → Phosphate + L-Threonine | cytosol | 4.2.3.1, 4.2.99.2 | srat:FY406_03205 | -
L-serine dehydratase | L-Threonine → NH3 + 2-Oxobutyrate | cytosol | 4.3.1.19 | srat:FY406_03860 | -
Aspartate Kinase | L-Aspartate + ATP ⇌ 4-Phospho-L-aspartate + ADP | cytosol | 2.7.2.4 | srat:FY406_05795 | -
Aspartate-Semialdehyde Dehydrogenase | NADPH + H+ + 4-Phospho-L-aspartate ⇌ L-Aspartate4-semialdehyde + NADP + Phosphate | cytosol | 1.2.1.11 | kci:CKCE_0405 or srat:FY406_08870 | -
Homoserine Dehydrogenase | NAD + L-Homoserine ⇌ NADH + H+ + L-Aspartate4-semialdehyde | cytosol | 1.1.1.3 | srat:FY406_08530 | -
Homoserine Dehydrogenase | NADP + L-Homoserine ⇌ NADPH + H+ + L-Aspartate4-semialdehyde | cytosol | 1.1.1.3 | srat:FY406_08530 | -
L-O-Phosphoserine phosphohydrolase | phosphoserine + H2O → L-Serine + Phosphate | cytosol | 3.1.3.3 | tki:TKV_c12640 or srat:FY406_07325 or ave:Arcve_1074 | -
Tryptophan Synthase | L-Serine + Indoleglycerol phosphate ⇌ H2O + L-Tryptophan + Glyceraldehyde3-phosphate | cytosol | 4.2.1.20 | srat:FY406_05265 or srat:FY406_05260 | -
5,10-Methylenetetrahydrofolate:glycine hydroxymethyltransferase | L-Serine + Tetrahydrofolate ⇌ H2O + Glycine + 5-10-Methylenetetrahydrofolate | cytosol | 2.1.2.1 | srat:FY406_08950 | -
L-Serine Ammonia-Lyase | L-Serine → NH3 + Pyruvate | cytosol | 4.2.1.13, 4.3.1.17, 4.3.1.19 | srat:FY406_03860 | -
Phosphoglycerate Dehydrogenase | NAD + 3-Phosphoglycerate ⇌ 3-Phosphonooxypyruvate + NADH + H+ | cytosol | 1.1.1.95 | srat:FY406_06250 | -
3Php Transaminase | 2-Oxoglutarate + phosphoserine ⇌ L-Glutamate + 3-Phosphonooxypyruvate | cytosol | 2.6.1.52 | srat:FY406_06240 | -
R09800 | Ectoine + H2O ⇌ (2S)-2-acetamido-4-aminobutanoate | cytosol | 3.5.4.44 | bfd:NCTC4823_03388 or vil:CFK37_11340 | -

Subsystem: Glycine, serine and threonine metabolism